# RNA degradation - Pseudonocardia sp. EC080610-09
KEGG pathway pseq03018
Organism: Pseudonocardia sp. EC080610-09 (Prokaryotes > Bacteria > Actinomycetota > Pseudonocardia)
The steps and any description are KEGG's general ones. This genome's genes are matched to them by orthology.
Class: Genetic Information Processing > Folding, sorting and degradation

The correct processing, quality control and turnover of cellular RNA molecules are critical to many aspects in the expression of genetic information. In eukaryotes, two major pathways of mRNA decay exist and both pathways are initiated by poly(A) shortening of the mRNA. In the 5' to 3' pathway, this is followed by decapping which then permits the 5' to 3' exonucleolytic degradation of transcripts. In the 3' to 5' pathway, the exosome, a large multisubunit complex, plays a key role. The exosome exists in archaeal cells, too. In bacteria, endoribonuclease E, a key enzyme involved in RNA decay and processing, organizes a protein complex called degradosome. RNase E or R interacts with the phosphate-dependent exoribonuclease polynucleotide phosphorylase, DEAD-box helicases, and additional factors in the RNA-degrading complex.

Genes
- AD006_13270: hypothetical protein [K08300; EC 3.1.26.12]
- eno (AD006_01775): enolase [K01689; EC 4.2.1.11]
- AD006_25810: polynucleotide phosphorylase [K00962; EC 2.7.7.8]
- AD006_16190: heavy metal transporter [K05592; EC 5.6.2.7]
- AD006_20035: ATP-dependent DNA helicase RecQ [K03654; EC 5.6.2.4]
- AD006_13310: ATP-dependent DNA helicase RecQ [K03654; EC 5.6.2.4]
- AD006_10865: transcription termination factor Rho [K03628]
- AD006_25730: ribonuclease J [K12574; EC 3.1.-.-]
- AD006_07050: diphosphate--fructose-6-phosphate 1-phosphotransferase [K00850; EC 2.7.1.11]
- AD006_20935: diphosphate--fructose-6-phosphate 1-phosphotransferase [K00850; EC 2.7.1.11]
- dnaK (AD006_06270): molecular chaperone DnaK [K04043]
- AD006_02635: molecular chaperone GroEL [K04077; EC 5.6.1.7]
- groEL (AD006_30130): molecular chaperone GroEL [K04077; EC 5.6.1.7]
- groEL (AD006_07900): molecular chaperone GroEL [K04077; EC 5.6.1.7]
- groEL (AD006_09715): molecular chaperone GroEL [K04077; EC 5.6.1.7]
- AD006_11770: polyphosphate kinase [K00937; EC 2.7.4.1]
- AD006_02150: polyphosphate kinase [K22468; EC 2.7.4.34]
- AD006_03330: polyphosphate kinase [K22468; EC 2.7.4.34]
- AD006_15535: polyphosphate kinase [K22468; EC 2.7.4.34]
- AD006_05655: HDIG domain-containing protein [K00970; EC 2.7.7.19]
